One subsystem of NT5052 (franciscozorrilla/melanie_screen_GEMs), a genome-scale metabolic model of an organism or community that the file does not name: 4 reactions and 1 gene.
The model file names no subsystems; reactions are grouped by the subsystem or pathway that their identifiers have in BiGG, VMH, KEGG or MetaCyc, so a group may be only a fragment of its pathway.

1. 3  nucleotidase  3  AMP, EC 3.1.3.6
   H2O + 3'-AMP -> Adenosine + Phosphate  (cytosol)
   Genes: NZ_JADNLF010000004_1_74

2. 3  nucleotidase  3  UMP, EC 3.1.3.6
   H2O + 3'-UMP -> Phosphate + Uridine  (cytosol)
   Genes: NZ_JADNLF010000004_1_74

3. 3  nucleotidase  3  cMP, EC 3.1.3.6
   H2O + 3'-cmp -> Cytidine + Phosphate  (cytosol)
   Genes: NZ_JADNLF010000004_1_74

4. 3  nucleotidase  guanosine 3  phosphate, EC 3.1.3.6
   H2O + 3'-GMP -> Guanosine + Phosphate  (cytosol)
   Genes: NZ_JADNLF010000004_1_74

Subsystem: Nucleotides and nucleic acids